Pathway: Integrated stress response (ISR) signaling pathway - Chlamydia trachomatis L2b/Ams3
KEGG pathway ctlm04156
Organism: Chlamydia trachomatis L2b/Ams3 (Prokaryotes > Bacteria > Chlamydiota > Chlamydia)
Projected from a reference pathway through KEGG orthologs, so not all of it need apply to this organism.
Only part of this genome's gene assignments is listed here.
Class: Cellular Processes > Cell growth and death

## Genes
* L2BAMS3_00111: chaperonin GroEL [K04077; EC 5.6.1.7]
